Biosynthesis of ansamycins in Streptococcus mutans LJ23
Subsystem of Path2Models BMID000000142231, a genome-scale metabolic model of Streptococcus mutans LJ23. It holds 1 reaction and 1 gene.
The model assigns no subsystems; reactions are grouped by the KEGG pathway of their KEGG reaction, so a group may be only a fragment of its pathway. Arrows are two-way because the pipeline did not curate directions.

1. sedoheptulose-7-phosphate:D-glyceraldehyde-3-phosphate glycolaldehydetransferase (MNXR60191_i), EC 2.2.1.-, 2.2.1.1
   sedoheptulose 7-phosphate(2-) + 1-deoxy-1-imino-D-erythrose 4-phosphate ⇌ 3-amino-3-deoxy-D-fructose 6-phosphate + D-ribose 5-phosphate  (intracellular)
   Genes: SMULJ23_1679